5'-Deoxyadenosine salvage in Arabidopsis thaliana
Subsystem of Model Exported from COBRA Toolbox (emilpaulitz/PCM), a genome-scale metabolic model of Arabidopsis thaliana. It holds 3 reactions and 1 gene.

- Orthophosphate + 2 H+, proton + 5'-Deoxyadenosine → Adenine + 5-Deoxyribose-1-phosphate in the chloroplast. 5'-Deoxyadenosine phosphorylase, encoded by AT5G53850.
- 5-Deoxyribose-1-phosphate → 5-Deoxy-D-ribulose 1-phosphate in the chloroplast. D-5-Deoxyribose 1-phosphate isomerase, encoded by AT5G53850.
- 5-Deoxy-D-ribulose 1-phosphate ⇌ 2 H+, proton + Dihydroxyacetone phosphate + Acetaldehyde in the chloroplast. 5-deoxy-D-ribulose 1-phosphate acetaldehyde-lyase (glycerone-phosphate-forming) (EC 4.1.2.62), encoded by AT5G53850.